glycogen degradation II in an organism or community that the file does not name
Subsystem of output_orthofinder_from_CFT073 (PaulineGHG/aucomana), a genome-scale metabolic model of an organism or community that the file does not name. It holds 5 reactions and 5 genes.

- D-glucopyranose + ATP → D-glucopyranose 6-phosphate + ADP + H+ in the cytosol. Glucokinase, encoded by EC042_2607.
- α-D-glucopyranose 1-phosphate ⇌ D-glucopyranose 6-phosphate in the cytosol. Phosphoglucomutase, encoded by EC042_0716.
- a glycogen + phosphate → an α-limit dextrin + α-D-glucopyranose 1-phosphate in the cytosol. Maltodextrin phosphorylase, encoded by (EC042_3678) or (EC042_3695).
- an α-limit dextrin → a debranched α-limit dextrin in the cytosol. 4-alpha-glucanotransferase, encoded by EC042_3677.
- a debranched α-limit dextrin + phosphate → α-D-glucopyranose 1-phosphate in the cytosol. Maltodextrin phosphorylase, encoded by (EC042_3678) or (EC042_3695).

Genes: EC042_2607, EC042_3678, EC042_3695, EC042_0716, EC042_3677